SRR9222392.asm1 (Gibbons-Lab/2021_microbiome_course_data): Fatty acid activation
Organism: an organism or community that the file does not name
5 reactions and 1 gene.
The model file names no subsystems; reactions are grouped by the subsystem or pathway that their identifiers have in BiGG, VMH, KEGG or MetaCyc, so a group may be only a fragment of its pathway.

1. Fatty acid  CoA ligase  hexadecanoate (FACOAL160), EC 6.2.1.3
   ATP + CoA + Hexadecanoate (n-C16:0) => AMP + Palmitoyl-CoA (n-C16:0CoA) + Diphosphate  (cytosol)
   Genes: k79_174_1
   Rhea 30751, 30752; KEGG R01280; MetaNetX MNXR99153

2. Fatty acid  CoA ligase  hexadecenoate (FACOAL161)
   ATP + CoA + Hexadecenoate (n-C16:1) => AMP + Hexadecenoyl-CoA (n-C16:1CoA) + Diphosphate  (cytosol)
   Genes: k79_174_1
   MetaNetX MNXR99156

3. Fatty acid  CoA ligase  octadecanoate (FACOAL180), EC 6.2.1.3
   ATP + CoA + Octadecanoate (n-C18:0) => AMP + Diphosphate + Stearoyl-CoA (n-C18:0CoA)  (cytosol)
   Genes: k79_174_1
   Rhea 33615, 33616; MetaNetX MNXR99164

4. Fatty acid  CoA ligase  octadecenoate (FACOAL181)
   ATP + CoA + Octadecenoate (n-C18:1) => AMP + Octadecenoyl-CoA (n-C18:1CoA) + Diphosphate  (cytosol)
   Genes: k79_174_1
   MetaNetX MNXR99168

5. Fatty-acid--CoA ligase (octanoate) (FACOAL80), EC 6.2.1.3
   ATP + CoA + Octanoate (n-C8:0) => AMP + Octanoyl-CoA (n-C8:0CoA) + Diphosphate  (cytosol)
   Genes: k79_174_1
   Rhea 33631, 33632; MetaNetX MNXR99205